KBase model GCF_000214215.1: Thiamine metabolism
Organism: Marinomonas posidonica IVIA-Po-181
5 reactions and 3 genes.
The model file names no subsystems; reactions are grouped by the subsystem or pathway that their identifiers have in BiGG, VMH, KEGG or MetaCyc, so a group may be only a fragment of its pathway.

reaction | equation | compartment | EC | gene rule | PMID
ATP:4-amino-5-hydroxymethyl-2-methylpyrimidine 5-phosphotransferase | ATP + Toxopyrimidine <=> ADP + H+ + 4-Amino-5-phosphomethyl-2-methylpyrimidine | cytosol | 2.7.1.49 | MAR181_RS09965 | -
ATP:4-amino-2-methyl-5-phosphomethylpyrimidine phosphotransferase | ATP + H+ + 4-Amino-5-phosphomethyl-2-methylpyrimidine <=> ADP + 4-Amino-2-methyl-5-diphosphomethylpyrimidine | cytosol | 2.7.4.7 | MAR181_RS09965 | -
2-methyl-4-amino-5-hydroxymethylpyrimidine-diphosphate:4-methyl-5-(2-phosphoethyl)-thiazole 2-methyl-4-aminopyridine-5-methenyltransferase | 4-Methyl-5--2-phosphoethyl-thiazole + 4-Amino-2-methyl-5-diphosphomethylpyrimidine <=> PPi + Thiamine phosphate | cytosol | 2.5.1.3 | MAR181_RS09965 | -
ATP:thiamin-phosphate phosphotransferase | ATP + H+ + Thiamine phosphate <=> ADP + TPP | cytosol | 2.7.4.16 | MAR181_RS01355 | -
1-Deoxy-D-xylulose-5-phosphate pyruvate-lyase (carboxylating) | Pyruvate + H+ + Glyceraldehyde3-phosphate => CO2 + 1-deoxy-D-xylulose5-phosphate | cytosol | 2.2.1.7 | MAR181_RS13795 | -

Genes: MAR181_RS09965, MAR181_RS13795, MAR181_RS01355